Inositol phosphate metabolism in an organism or community that the file does not name
Subsystem of SRR9206179.asm1 (Gibbons-Lab/2021_microbiome_course_data), a genome-scale metabolic model of an organism or community that the file does not name. It holds 3 reactions and 3 genes.
The model file names no subsystems; reactions are grouped by the subsystem or pathway that their identifiers have in BiGG, VMH, KEGG or MetaCyc, so a group may be only a fragment of its pathway.

1. Myo Inositol 1 phosphate synthase, EC 5.5.1.4
   D-Glucose 6-phosphate -> 1D-myo-Inositol 1-phosphate  (cytosol)
   Genes: k141_107_15 or k141_25_42

2. 1D-myo-inositol-3-phosphate lyase (isomerizing), EC 5.5.1.4
   D-Glucose 6-phosphate <-> 1D-myo-Inositol 3-phosphate  (cytosol)
   Genes: k141_107_15

3. 1D-myo-Inositol 3-phosphate phosphohydrolase, EC 3.1.3.25
   H2O + 1D-myo-Inositol 3-phosphate -> Myo-Inositol + Phosphate  (cytosol)
   Genes: k141_101_42